# Taurine and hypotaurine metabolism - Campylobacter jejuni subsp. jejuni 00-2544
KEGG pathway cjen00430
Organism: Campylobacter jejuni subsp. jejuni 00-2544 (Prokaryotes > Bacteria > Campylobacterota > Campylobacter)
The steps and any description are KEGG's general ones. This genome's genes are matched to them by orthology.
Class: Metabolism > Metabolism of other amino acids

[Phosphate acetyltransferase-acetate kinase pathway, acetyl-CoA => acetate (module M00579, complete in this genome)]
1. Acetyl-CoA <=> Acetyl phosphate. Acetyl-CoA + Orthophosphate <=> CoA + Acetyl phosphate (R00230, EC 2.3.1.8). Catalysed by phosphate acetyltransferase: N755_00714.
2. Acetyl phosphate <=> Acetate. ATP + Acetate <=> ADP + Acetyl phosphate (R00315, EC 2.7.2.1). Catalysed by acetate kinase: N755_00715.

[Modules complete in this genome]
- Phosphate acetyltransferase-acetate kinase pathway, acetyl-CoA => acetate (M00579)
